Amino sugar and nucleotide sugar metabolism in Prochlorococcus marinus subsp. pastoris str. CCMP1986
Subsystem of Model Exported from COBRA Toolbox (segrelab/Prochlorococcus_Model), a genome-scale metabolic model of Prochlorococcus marinus subsp. pastoris str. CCMP1986. It holds 9 reactions and 8 genes.

1. D-Glucosamine 1-phosphate 1,6-phosphomutase
   D-Glucosamine 6-phosphate => alpha-D-Glucosamine 1-phosphate  (cytoplasm)
   Genes: COBRAProtein97

2. Acetyl-CoA:D-glucosamine-1-phosphate N-acetyltransferase
   alpha-D-Glucosamine 1-phosphate + Acetyl_CoA => CoA + N-Acetyl-alpha-D-glucosamine 1-phosphate  (cytoplasm)
   Genes: COBRAProtein241

3. UTP:N-acetyl-alpha-D-glucosamine-1-phosphate uridylyltransferase
   UTP + N-Acetyl-alpha-D-glucosamine 1-phosphate => Diphosphate + UDP-N-acetyl-alpha-D-glucosamine  (cytoplasm)
   Genes: COBRAProtein241

4. Phosphoenolpyruvate:UDP-N-acetyl-D-glucosamine 1-carboxyvinyl-transferase
   UDP-N-acetyl-alpha-D-glucosamine + Phosphoenolpyruvate => Orthophosphate + UDP-N-acetyl-3-(1-carboxyvinyl)-D-glucosamine  (cytoplasm)
   Genes: COBRAProtein437

5. UDP-N-acetylmuramate:NADP+ oxidoreductase
   NADPH + H+ + UDP-N-acetyl-3-(1-carboxyvinyl)-D-glucosamine => NADP+ + UDP-N-acetylmuramate  (cytoplasm)
   Genes: COBRAProtein5

6. CDPglucose 4,6-hydro-lyase
   CDP-glucose => H2O + CDP-4-dehydro-6-deoxy-D-glucose  (cytoplasm)
   Genes: COBRAProtein412

7. CDP-4-dehydro-3,6-dideoxy-D-glucose:NAD+ 3-oxydoreductase
   NADH + H+ + CDP-4-dehydro-6-deoxy-D-glucose => H2O + NAD+ + CDP-4-dehydro-3_6-dideoxy-D-glucose  (cytoplasm)
   Genes: COBRAProtein414

8. CDP-alpha-D-paratose:NADP+ 4-oxidoreductase
   NADPH + H+ + CDP-4-dehydro-3_6-dideoxy-D-glucose => NADP+ + CDP-3_6-dideoxy-D-glucose  (cytoplasm)
   Genes: COBRAProtein418

9. CDP-3,6-dideoxy-D-glucose 2-epimerase
   CDP-3_6-dideoxy-D-glucose <=> CDP-3_6-dideoxy-D-mannose  (cytoplasm)
   Genes: COBRAProtein411